Thiamine metabolism in Bacteroides sp. CAG:770
Subsystem of 1262751.0 (lanl/friendlyNets), a genome-scale metabolic model of Bacteroides sp. CAG:770. It holds 10 reactions and 8 genes.
The model file names no subsystems; reactions are grouped by the subsystem or pathway that their identifiers have in BiGG, VMH, KEGG or MetaCyc, so a group may be only a fragment of its pathway.

1. ATP:thiamine diphosphotransferase, EC 2.7.6.2
   Thiamin + ATP => TPP + AMP + H+  (cytosol)
   Genes: CDC66103.1

2. Thiamin hydrolase, EC 3.5.99.2
   H2O + Thiamin => 4-Methyl-5--2-hydroxyethyl-thiazole + H+ + Toxopyrimidine  (cytosol)
   Genes: CDC65218.1

3. ATP:4-amino-5-hydroxymethyl-2-methylpyrimidine 5-phosphotransferase, EC 2.7.1.49
   Toxopyrimidine + ATP => 4-Amino-5-phosphomethyl-2-methylpyrimidine + ADP + H+  (cytosol)
   Genes: CDC65219.1

4. ATP:4-amino-2-methyl-5-phosphomethylpyrimidine phosphotransferase, EC 2.7.4.7
   ATP + H+ + 4-Amino-5-phosphomethyl-2-methylpyrimidine => ADP + 4-Amino-2-methyl-5-diphosphomethylpyrimidine  (cytosol)
   Genes: CDC65219.1

5. 2-methyl-4-amino-5-hydroxymethylpyrimidine-diphosphate:4-methyl-5-(2-phosphoethyl)-thiazole 2-methyl-4-aminopyridine-5-methenyltransferase, EC 2.5.1.3
   4-Methyl-5--2-phosphoethyl-thiazole + 4-Amino-2-methyl-5-diphosphomethylpyrimidine => Thiamine phosphate + PPi  (cytosol)
   Genes: CDC65223.1

6. ATP:thiamin-phosphate phosphotransferase, EC 2.7.4.16
   ATP + H+ + Thiamine phosphate => ADP + TPP  (cytosol)
   Genes: CDC63074.1

7. thiamine-phosphate diphosphorylase, EC 2.5.1.3
   2 H+ + 4-Amino-2-methyl-5-diphosphomethylpyrimidine + 2-(2-Carboxy-4-methylthiazol-5-yl)ethyl phosphate => CO2 + PPi + Thiamine phosphate  (cytosol)
   Genes: CDC65223.1

8. thiC (gene name), EC 4.1.99.17
   S-Adenosyl-L-methionine + AIR <=> CO + 5'-Deoxyadenosine + Formate + L-Methionine + H+ + 4-Amino-5-phosphomethyl-2-methylpyrimidine  (cytosol)
   Genes: CDC63133.1

9. 1-Deoxy-D-xylulose-5-phosphate pyruvate-lyase (carboxylating), EC 2.2.1.7
   Pyruvate + H+ + Glyceraldehyde3-phosphate => CO2 + 1-deoxy-D-xylulose5-phosphate  (cytosol)
   Genes: CDC64559.1

10. 2-(2-carboxy-4-methylthiazol-5-yl)ethyl phosphate isomerase, EC 5.3.99.10
   (2R,5Z)-4-methyl-5-[2-(phosphonatooxy)ethylidene]-2,5-dihydro-1,3-thiazole-2-carboxylate => 2-(2-Carboxy-4-methylthiazol-5-yl)ethyl phosphate  (cytosol)
   Genes: CDC65232.1